One subsystem of Gut microbiome atlas model msp_0318, a genome-scale metabolic model of Alistipes indistinctus (metagenomic species pangenome msp_0318): 4 reactions.
The model file names no subsystems; reactions are grouped by the subsystem or pathway that their identifiers have in BiGG, VMH, KEGG or MetaCyc, so a group may be only a fragment of its pathway.

reaction | equation | compartment | EC | gene rule | PMID
Acetyl-CoA:orthophosphate acetyltransferase | Phosphate + Acetyl-CoA + H+ <=> CoA + Acetylphosphate | cytosol | 2.3.1.8 | - | -
ATP:acetate phosphotransferase | ADP + Acetylphosphate => ATP + Acetate + H+ | cytosol | 2.7.2.1, 2.7.2.15 | - | -
3-Sulfoalanine carboxy-lyase | H+ + L-Cysteate => CO2 + Taurine | cytosol | 4.1.1.15, 4.1.1.29 | - | -
3-Sulfino-L-alanine carboxy-lyase | H+ + 3-Sulfinoalanine => CO2 + Hypotaurine | cytosol | 4.1.1.15, 4.1.1.29 | - | -

Subsystem: Taurine and hypotaurine metabolism